Cardiolipin Biosynthesis CL(12:0/i-17:0/19:0/20:0) (PW196112)

Organism: Homo sapiens
Category: Metabolic

Description
Cardiolipin (CL) is an important component of the inner mitochondrial membrane where it constitutes about 20% of the total lipid composition. It is essential for the optimal function of numerous enzymes that are involved in mitochondrial energy metabolism (Wikipedia). Cardiolipin biosynthesis occurs mainly in the mitochondria, but there also exists an alternative synthesis route for CDP-diacylglycerol that takes place in the endoplasmic reticulum. This second route may supplement this pathway. All membrane-localized enzymes are coloured dark green in the image. First, dihydroxyacetone phosphate (or glycerone phosphate) from glycolysis is used by the cytosolic enzyme glycerol-3-phosphate dehydrogenase [NAD(+)] to synthesize sn-glycerol 3-phosphate. Second, the mitochondrial outer membrane enzyme glycerol-3-phosphate acyltransferase esterifies an acyl-group to the sn-1 position of sn-glycerol 3-phosphate to form 1-acyl-sn-glycerol 3-phosphate (lysophosphatidic acid or LPA). Third, the enzyme 1-acyl-sn-glycerol-3-phosphate acyltransferase converts LPA into phosphatidic acid (PA or 1,2-diacyl-sn-glycerol 3-phosphate) by esterifying an acyl-group to the sn-2 position of the glycerol backbone. PA is then transferred to the inner mitochondrial membrane to continue cardiolipin synthesis. Fourth, magnesium-dependent phosphatidate cytidylyltransferase catalyzes the conversion of PA into CDP-diacylglycerol. Fifth, CDP-diacylglycerol--glycerol-3-phosphate 3-phosphatidyltransferase synthesizes phosphatidylglycerophosphate (PGP). Sixth, phosphatidylglycerophosphatase and protein-tyrosine phosphatase dephosphorylates PGP to form phosphatidylglycerol (PG). Last, cardiolipin synthase catalyzes the synthesis of cardiolipin by transferring a phosphatidyl group from a second CDP-diacylglycerol to PG. It requires a divalent metal cation cofactor.

References
PMID 16678169, PMID 21173190, PMID 22409430, PMID 18238778, PMID 16460752